Cell Envelope Biosynthesis, Cellulose Metabolism in an organism or community that the file does not name
Subsystem of universe_cyanobacteria (cdanielmachado/carveme), a genome-scale metabolic model of an organism or community that the file does not name. It holds 3 reactions.
The model file names no subsystems; reactions are grouped by the subsystem or pathway that their identifiers have in BiGG, VMH, KEGG or MetaCyc, so a group may be only a fragment of its pathway.

1. Cellulose synthase  UDP forming (CELLS)
   H2O [cytosol] + 4 UDPglucose [cytosol] → Cellulose (n=4 repeating units) [periplasm] + 4 H+ [cytosol] + 4 UDP [cytosol]

2. Endo 1 4 D glucanase cellolose (CELASEpp)
   Cellulose (n=4 repeating units) + H2O → 2 Cellobiose  (periplasm)

3. Beta glucosidase  periplasmic (BGLApp)
   Cellobiose + H2O → 2 D-Glucose  (periplasm)